Pyruvate metabolism in an organism or community that the file does not name
Subsystem of iTpar (maureencarey/paradigm), a genome-scale metabolic model of an organism or community that the file does not name. It holds 9 reactions and 2 genes.
The model file names no subsystems; reactions are grouped by the subsystem or pathway that their identifiers have in BiGG, VMH, KEGG or MetaCyc, so a group may be only a fragment of its pathway.

reaction | equation | compartment | EC | gene rule | PMID
ACS: Acetyl-CoA synthetase | Acetate + ATP + Coenzyme A → Acetyl-CoA + AMP + Diphosphate | cytoplasm | 6.2.1.1 | - | -
DMALRED: (S)-Malate:(acceptor) oxidoreductase | Flavin adenine dinucleotide oxidized + L-Malate → Flavin adenine dinucleotide reduced + Oxaloacetate | cytoplasm | 1.1.5.4 | TP01_0277 or TP03_0758 | -
L_LACD: L LACD | 2 Ferricytochrome c C42H52FeN8O6S2 + L-Lactate → 2 Ferrocytochrome c + Pyruvate | cytoplasm | - | - | -
PFOR: Pyruvate flavodoxin oxidoreductase | Coenzyme A + Flavodoxin (oxidized) - obsolete + H+ + Pyruvate → Acetyl-CoA + CO2 + Flavodoxin (reduced) - obsolete | cytoplasm | 1.2.7.1, 1.2.7.- | - | -
NAabcO: Sodium transport out via ABC system | ATP [cytoplasm] + H2O [cytoplasm] + Sodium [cytoplasm] → ADP [cytoplasm] + H+ [cytoplasm] + Sodium [extracellular] + Phosphate [cytoplasm] | several | 3.6.3.7, 3.6.3.15 | - | -
D_LACDmc: D lactate dehydrogenase  mitochondrial | 2 Ferricytochrome c C42H52FeN8O6S2 + D-Lactate → 2 Ferrocytochrome c + Pyruvate | cytoplasm | - | - | -
PDHam2mic: Pyruvate dehydrogenase (lipoamide), mitochondrial irreversible | 2-(alpha-Hydroxyethyl)thiamine diphosphate + Lipoamide → S-Acetyldihydrolipoamide + Thiamine diphosphate | cytoplasm | 1.2.4.1 | - | -
D_LACDHmc: D-lactate dehydrogenase (cytochrome) | 2 Ferricytochrome c C42H52FeN8O6S2 + D-Lactate → 2 Ferrocytochrome c + 2 H+ + Pyruvate | cytoplasm | - | - | -
LLDH_ferr_mc: L-lactate dehydrogenase (cytochrome) | 2 Ferricytochrome c C42H52FeN8O6S2 + L-Lactate → 2 Ferrocytochrome c + 2 H+ + Pyruvate | cytoplasm | - | - | -

Genes: TP01_0277, TP03_0758